Porphyrin and chlorophyll metabolism in an organism or community that the file does not name
Subsystem of ModelinRefCondition_adcobhex_c (bgoli/cbmpy-dev), a genome-scale metabolic model of an organism or community that the file does not name. It holds 19 reactions.
The model file names no subsystems; reactions are grouped by the subsystem or pathway that their identifiers have in BiGG, VMH, KEGG or MetaCyc, so a group may be only a fragment of its pathway.

reaction | equation | compartment | EC | gene rule | PMID
PC6AR: precorrin-6A reductase | H+ + NADPH + Precorrin 6A → NADP+ + Precorrin 6B | cytosol | 1.3.1.54 | - | -
PC6YM: precorrin-6Y C5,15-methyltransferase (decarboxylating) | 2 S-Adenosyl-L-methionine + Precorrin 6B → 2 H+ + CO2 + 2 S-Adenosyl-L-homocysteine + Precorrin 8 | cytosol | 2.1.1.132 | - | -
R05224: Hydrogenobyrinate  <=> Hydrogenobyrinate a,c diamide | 2 ATP + H2O + 2 L-Glutamine + Reduced ferredoxin + Hydrogenobyrinate → 2 ADP + H+ + Diphosphate + 2 L-Glutamate + Oxidized ferredoxin + Hydrogenobyrinate a,c diamide | cytosol | - | - | -
CHPHYS: chlorophyll a synthase | H+ + Chlorophyllide a + Phytyl diphosphate → Diphosphate + Chlorophyll a | cytosol | 2.5.1.62 | - | -
PC20M: precorrin-2 C20-methyltransferase | S-Adenosyl-L-methionine + dihydrosirohydrochlorin → H+ + S-Adenosyl-L-homocysteine + Precorrin 3 A | cytosol | 2.1.1.130 | - | -
R05217: Precorrin 3A + Oxygen <=> Precorrin 3B | H+ + 0.5 O2 + Precorrin 3 A → Precorrin 3B | cytosol | - | - | -
PC17M: precorrin-3B C17-methyltransferase | S-Adenosyl-L-methionine + Precorrin 3B → 3 H+ + S-Adenosyl-L-homocysteine + Precorrin 4 | cytosol | 2.1.1.131 | - | -
PC11M: precorrin-4 C11-methyltransferase | S-Adenosyl-L-methionine + Precorrin 4 → H+ + S-Adenosyl-L-homocysteine + Precorrin 5 | cytosol | 2.1.1.133 | - | -
CYRDAAT: cob(I)yrinic acid a,c-diamide adenosyltransferase | ATP + H+ + Cob(I)yrinate a,c diamide → Adenosyl cobyrinate diamide + Inorganic triphosphate | cytosol | 2.5.1.17 | - | -
UPPDC2: uroporphyrinogen decarboxylase (uroporphyrinogen I) | 4 H+ + Uroporphyrinogen I → 4 CO2 + Coproporphyrinogen I | cytosol | 4.1.1.37 | - | -
MPML: Mg-protoporphyrin IX magnesium-lyase | ATP + H2O + Protoporphyrin + magnesium ⇌ ADP + 3 H+ + Phosphate + Magnesium protoporphyrin | cytosol | 6.6.1.1 | - | -
MPOMT: S-adenosyl-L-methionine_magnesium-protoporphyrin-IX O-methyltransferase | S-Adenosyl-L-methionine + Magnesium protoporphyrin → S-Adenosyl-L-homocysteine + Magnesium protoporphyrin monomethyl ester | cytosol | 2.1.1.11 | - | -
MPOMC2: magnesium-protoporphyrin-IX 13-monomethyl ester,NADPH_h2o oxidoreductase (hydroxylating) | H2O + NADP+ + Magnesium protoporphyrin monomethyl ester → H+ + NADPH + 13(1)-Hydroxy-magnesium-protoporphyrin IX 13-monomethyl ester | cytosol | - | - | -
MPOMMM: magnesium-protoporphyrin-IX 13-monomethyl ester,NADPH_oxygen oxidoreductase (hydroxylating) | H+ + O2 + NADPH + 13(1)-Hydroxy-magnesium-protoporphyrin IX 13-monomethyl ester → 2 H2O + NADP+ + 13(1)-Oxo-magnesium-protoporphyrin IX 13-monomethyl ester | cytosol | 1.14.13.81 | - | -
MPOMOR: magnesium-protoporphyrin-IX 13-monomethyl ester NADPH_oxygen oxidoreductase (hydroxylating) | H+ + O2 + NADPH + 13(1)-Oxo-magnesium-protoporphyrin IX 13-monomethyl ester → 2 H2O + NADP+ + Divinylprotochlorophyllide | cytosol | 1.14.13.81 | - | -
DVOCHR: divinyl protochlorophyllide a 8-vinyl-reductase | H+ + NADPH + Divinylprotochlorophyllide → NADP+ + Protochlorophyllide | cytosol | 1.3.1.75 | - | -
MPOMOR2: magnesium-protoporphyrin-IX 13-monomethyl ester,NADPH | NADP+ + 13(1)-Oxo-magnesium-protoporphyrin IX 13-monomethyl ester → H+ + NADPH + Divinylprotochlorophyllide | cytosol | - | - | -
MPOMMM2: magnesium-protoporphyrin-IX 13-monomethyl ester,NADPH | NADP+ + 13(1)-Hydroxy-magnesium-protoporphyrin IX 13-monomethyl ester → H+ + NADPH + 13(1)-Oxo-magnesium-protoporphyrin IX 13-monomethyl ester | cytosol | - | - | -
MPOMC1: magnesium-protoporphyrin-IX 13-monomethyl ester,NADPH_oxygen oxidoreductase (hydroxylating) | H+ + O2 + NADPH + Magnesium protoporphyrin monomethyl ester → H2O + NADP+ + 13(1)-Hydroxy-magnesium-protoporphyrin IX 13-monomethyl ester | cytosol | 1.14.13.81 | - | -